D-Glutamine and D-glutamate metabolism in an organism or community that the file does not name
Subsystem of iMF721_SMBL3FBC2 (mfondi/CDKL5_recombinant_production), a genome-scale metabolic model of an organism or community that the file does not name. It holds 3 reactions and 3 genes.
The model file names no subsystems; reactions are grouped by the subsystem or pathway that their identifiers have in BiGG, VMH, KEGG or MetaCyc, so a group may be only a fragment of its pathway.

reaction | equation | compartment | EC | gene rule | PMID
rxn00193: L-Glutamate racemase | L-Glutamate ⇌ D-Glutamate | cytosol | 5.1.1.3 | PSHA_RS01245 | -
rxn02008: UDP-N-acetylmuramoyl-L-alanine:D-glutamate ligase(ADP-forming) | ATP + D-Glutamate + UDP-N-acetylmuramoyl-L-alanine → ADP + Phosphate + H+ + UDP-N-acetylmuramoyl-L-alanyl-D-glutamate | cytosol | 6.3.2.9 | PSHA_RS12340 | -
rxn02286: UDP-N-acetylmuramate:L-alanine ligase (ADP-forming) | ATP + L-Alanine + UDP-MurNAc → ADP + Phosphate + H+ + UDP-N-acetylmuramoyl-L-alanine | cytosol | 6.3.2.8 | PSHA_RS12325 | -

Genes: PSHA_RS01245, PSHA_RS12325, PSHA_RS12340